blankName (saracardoso/Metabolic_Models): Fatty acid oxidation (part 2 of 3)
Organism: Homo sapiens
455 reactions and 65 genes.

159. Transport of (S)-3-Hydroxydodecanoyl Coenzyme A from Mitochondria into the Cytosol
   (S)-3-hydroxydodecanoyl-CoA [mitochondria] <=> (S)-3-hydroxydodecanoyl-CoA [cytosol]
   Genes: DBI
   Evidence: PMID 20511713, 11859412, 16908521, 8001684
   MetaNetX MNXR100585

160. Fatty Acid Beta Oxidation (C14->C14Oh), Mitochondrial
   FAD + H2O + myristoyl-CoA => (S)-3-hydroxytetradecanoyl-CoA + FADH2  (mitochondria)
   Genes: ACADVL and HADHA
   Evidence: PMID 11427448

161. Transport of (S)-3-Hydroxytetradecanoyl Coenzyme A from Mitochondria into the Cytosol
   (S)-3-hydroxytetradecanoyl-CoA [mitochondria] <=> (S)-3-hydroxytetradecanoyl-CoA [cytosol]
   Genes: DBI
   Evidence: PMID 20511713, 11859412, 16908521, 8001684
   MetaNetX MNXR100743

162. Fatty Acid Beta Oxidation (C16->C16Oh), Mitochondrial
   FAD + H2O + palmitoyl-CoA => FADH2 + 3-Hydroxyhexadecanoyl Coenzyme A  (mitochondria)
   Genes: ACADVL and HADHA
   Evidence: PMID 9510849, 10657369

163. Transport of 3-Hydroxyhexadecanoylcoa from Mitochondria into the Cytosol
   3-Hydroxyhexadecanoyl Coenzyme A [mitochondria] <=> 3-Hydroxyhexadecanoyl Coenzyme A [cytosol]
   Genes: DBI
   Evidence: PMID 20511713, 11859412, 16908521, 8001684
   MetaNetX MNXR100586

164. Fatty Acid Beta Oxidation (C18->C18Oh), Mitochondrial
   FAD + H2O + stearoyl-CoA => FADH2 + (S)-3-Hydroxyoctadecanoyl Coenzyme A  (mitochondria)
   Genes: ACADVL and HADHA
   Evidence: PMID 11751554

165. Transport of (S)-3-Hydroxyoctadecanoyl Coenzyme A from Mitochondria into the Cytosol
   (S)-3-Hydroxyoctadecanoyl Coenzyme A [mitochondria] <=> (S)-3-Hydroxyoctadecanoyl Coenzyme A [cytosol]
   Genes: DBI
   Evidence: PMID 20511713, 11859412, 16908521, 8001684

166. Beta Oxidation of Fatty Acid, EC 4.2.1.74
   CoA + dihomo-gamma-linolenoyl-CoA + FAD + H2O + NAD+ => acetyl-CoA + FADH2 + gamma-linolenoyl-CoA + H+ + NADH  (mitochondria)
   Genes: ACADM or ACADS
   MetaNetX MNXR99339

167. Beta Oxidation of Fatty Acid, EC 4.2.1.74
   5 CoA + gamma-linolenoyl-CoA + 5 H2O + 5 NAD+ + 2 O2 => 5 acetyl-CoA + 5 H+ + 2 H2O2 + 5 NADH + octanoyl-CoA  (mitochondria)
   Genes: ACADM or ACADS
   MetaNetX MNXR99326

168. Fatty Acid Beta Oxidation (C18:3->C16:3), Mitochondrial
   CoA + FAD + gamma-linolenoyl-CoA + H2O + NAD+ => acetyl-CoA + FADH2 + H+ + NADH + 4,7,10-Hexadecatrienoyl Coenzyme A  (mitochondria)
   Genes: ACADVL and HADHA and HADHB
   Evidence: PMID 20195903, 20490924, 17143551

169. Fatty Acid Beta Oxidation (C16:3->C16:4), Mitochondrial
   FAD + 4,7,10-Hexadecatrienoyl Coenzyme A => FADH2 + 2,4,7,10-Hexadecatetraenoyl Coenzyme A  (mitochondria)
   Genes: ACADVL
   Evidence: PMID 17374501

170. Fatty Acid Beta Oxidation (C16:4->C16:3), Mitochondrial
   H+ + NADPH + 2,4,7,10-Hexadecatetraenoyl Coenzyme A => NADP+ + 3,7,10-Hexadecatrienoyl Coenzyme A  (mitochondria)
   Genes: DECR1
   Evidence: PMID 7818482

171. Isomerization (C16:3), Mitochondrial
   3,7,10-Hexadecatrienoyl Coenzyme A => 2,7,10-Hexadecatrienoyl Coenzyme A  (mitochondria)
   Genes: ECI1
   Evidence: PMID 15351645

172. Fatty Acid Beta Oxidation (C16:3->C14:2), Mitochondrial
   CoA + H2O + NAD+ + 2,7,10-Hexadecatrienoyl Coenzyme A => acetyl-CoA + H+ + NADH + 5,8-Tetradecadienoyl Coenzyme A  (mitochondria)
   Genes: HADHA and HADHB
   Evidence: PMID 20195903, 20490924, 17143551

173. Fatty Acid Beta Oxidation (C14:2->C12:2), Mitochondrial
   CoA + FAD + H2O + NAD+ + 5,8-Tetradecadienoyl Coenzyme A => acetyl-CoA + FADH2 + H+ + NADH + 3,6-Dodecadienoyl Coenzyme A  (mitochondria)
   Genes: ACADVL and HADHA and HADHB
   Evidence: PMID 20195903, 20490924, 17143551

174. Isomerization (C12:2), Mitochondrial
   3,6-Dodecadienoyl Coenzyme A => 2,6-Dodecadienoyl Coenzyme A  (mitochondria)
   Genes: ECI1
   Evidence: PMID 15351645

175. Fatty Acid Beta Oxidation (C12:2->C10:1), Mitochondrial
   CoA + H2O + NAD+ + 2,6-Dodecadienoyl Coenzyme A => 4-cis-decenoyl-CoA + acetyl-CoA + H+ + NADH  (mitochondria)
   Genes: ECHS1 and HADH and ACAA2
   Evidence: PMID 20195903, 20490924, 17143551

176. Acyl Coenzyme A Oxidase, EC 1.3.3.6
   4-cis-decenoyl-CoA + O2 => 2-trans-4-cis-decadienoyl-CoA + H2O2  (mitochondria)
   Genes: ACOX1
   Evidence: PMID 11356164, 7775433

177. Reduction (C10:2->C10:1), Mitochondrial
   2-trans-4-cis-decadienoyl-CoA + H+ + NADPH => NADP+ + trans-3-decenoyl-CoA  (mitochondria)
   Genes: DECR1
   Evidence: PMID 7818482

178. Beta Oxidation Fatty Acid, EC 4.2.1.74
   (8Z,11Z,14Z,17Z)-eicosatetraenoyl-CoA + CoA + FAD + H2O + NAD+ => (6Z,9Z,12Z,15Z)-octadecatetraenoyl-CoA + acetyl-CoA + FADH2 + H+ + NADH  (mitochondria)
   Genes: ACADM or ACADS
   MetaNetX MNXR99341

179. Beta Oxidation of Fatty Acid, EC 4.2.1.74
   (6Z,9Z,12Z,15Z)-octadecatetraenoyl-CoA + 5 CoA + FAD + 5 H2O + 5 NAD+ => 5 acetyl-CoA + FADH2 + 5 H+ + 5 NADH + octanoyl-CoA  (mitochondria)
   Genes: ACADM or ACADS
   MetaNetX MNXR99330

180. Fatty Acid Beta Oxidation (C18:4->C16:4), Mitochondrial
   (6Z,9Z,12Z,15Z)-octadecatetraenoyl-CoA + CoA + FAD + H2O + NAD+ => acetyl-CoA + FADH2 + H+ + NADH + 4,7,10,13-Hexadecatetraenoyl Coenzyme A  (mitochondria)
   Genes: ACADVL and HADHA and HADHB
   Evidence: PMID 20195903, 20490924, 17143551

181. Fatty Acid Beta Oxidation (C16:4->C16:5), Mitochondrial
   FAD + 4,7,10,13-Hexadecatetraenoyl Coenzyme A => FADH2 + 2,4,7,10,13-Hexadecapentaenoyl Coenzyme A  (mitochondria)
   Genes: ACADVL
   Evidence: PMID 17374501

182. Fatty Acid Beta Oxidation (C16:5->C16:4), Mitochondrial
   H+ + NADPH + 2,4,7,10,13-Hexadecapentaenoyl Coenzyme A => NADP+ + 3,7,10,13-Hexadecatetraenoyl Coenzyme A  (mitochondria)
   Genes: DECR1
   Evidence: PMID 7818482

183. Isomerization (C16:4), Mitochondrial
   3,7,10,13-Hexadecatetraenoyl Coenzyme A => 2,7,10,13-Hexadecatetraenoyl Coenzyme A  (mitochondria)
   Genes: ECI1
   Evidence: PMID 15351645

184. Fatty Acid Beta Oxidation (C16:4->C14:3), Mitochondrial
   CoA + H2O + NAD+ + 2,7,10,13-Hexadecatetraenoyl Coenzyme A => acetyl-CoA + H+ + NADH + 5,8,11-Tetradecatrienoyl Coenzyme A  (mitochondria)
   Genes: HADHA and HADHB
   Evidence: PMID 20195903, 20490924, 17143551

185. Beta Oxidation of Long Chain Fatty Acid, EC 4.2.1.74
   (7Z,10Z,13Z,16Z)-docosatetraenoyl-CoA + CoA + FAD + H2O + NAD+ => acetyl-CoA + arachidonyl-CoA + FADH2 + H+ + NADH  (mitochondria)
   Genes: ACADM or ACADS
   MetaNetX MNXR99349

186. Beta Oxidation of Long Chain Fatty Acid, EC 1.3.99.3
   arachidonyl-CoA + 9 CoA + 5 FAD + 9 H2O + 9 NAD+ => 10 acetyl-CoA + 5 FADH2 + 9 H+ + 9 NADH  (mitochondria)
   Genes: ACADM or ACADS
   Evidence: PMID 2565344, 3035565
   MetaNetX MNXR99340

187. Beta Oxidation of Long Chain Fatty Acid, EC 4.2.1.74
   (4Z,7Z,10Z,13Z,16Z)-docosapentaenoyl-CoA + CoA + H2O + NAD+ + O2 => (5Z,8Z,11Z,14Z,17Z)-eicosapentaenoyl-CoA + acetyl-CoA + H+ + H2O2 + NADH  (mitochondria)
   Genes: ACADM or ACADS
   MetaNetX MNXR99352

188. Beta Oxidation of Fatty Acid, EC 4.2.1.74
   (5Z,8Z,11Z,14Z,17Z)-eicosapentaenoyl-CoA + CoA + H2O + NAD+ => (6Z,9Z,12Z,15Z)-octadecatetraenoyl-CoA + acetyl-CoA + H+ + NADH  (mitochondria)
   Genes: ACADM or ACADS
   MetaNetX MNXR99344

189. Beta Oxidation of Long Chain Fatty Acid, EC 4.2.1.74
   (4Z,7Z,10Z,13Z,16Z,19Z)-docosahexaenoyl-CoA + CoA + H2O + NAD+ => (5Z,8Z,11Z,14Z,17Z)-eicosapentaenoyl-CoA + acetyl-CoA + H+ + NADH  (mitochondria)
   Genes: ACADM or ACADS
   Evidence: PMID 2565344, 3035565
   MetaNetX MNXR99356

190. Beta Oxidation of Long Chain Fatty Acid, EC 4.2.1.74
   (15Z)-tetracosenoyl-CoA + 3 CoA + 3 H2O + 3 NAD+ + 3 O2 => 3 acetyl-CoA + 3 H+ + 3 H2O2 + 3 NADH + oleoyl-CoA  (peroxisome)
   Genes: (ACAA1 and HSD17B4 and ACOX1) or (ACAA1 and EHHADH and ACOX1)
   MetaNetX MNXR99361

191. Acetyl Coenzyme A C-Acyltransferase, EC 2.3.1.16
   3-oxo-all-cis-6,9,12,15,18-tetracosapentaenoyl-CoA + CoA + 2 H+ <=> acetyl-CoA + (7Z,10Z,13Z,16Z)-docosatetraenoyl-CoA  (peroxisome)
   Genes: ACAA1
   Evidence: PMID 11734209

192. Beta Oxidation of Long Chain Fatty Acid, EC 4.2.1.74
   CoA + H2O + NAD+ + O2 + (7Z,10Z,13Z,16Z)-docosatetraenoyl-CoA => acetyl-CoA + arachidonyl-CoA + H+ + H2O2 + NADH  (peroxisome)
   Genes: (ACAA1 and HSD17B4 and ACOX1) or (ACAA1 and EHHADH and ACOX1)
   MetaNetX MNXR99350

193. Palmitoyl Coenzyme A:L-Carnitine O-Palmitoyltransferase, EC 2.3.1.21
   arachidonyl-CoA + L-carnitine => CoA + arachidonyl-carnitine  (peroxisome)
   Genes: CPT1A and CPT2
   Evidence: PMID 1735445, 1988962, 2355017, 6361812, 7892212
   MetaNetX MNXR96400

194. Beta Oxidation of Long Chain Fatty Acid, EC 4.2.1.74
   (9Z,12Z,15Z,18Z)-tetracosatetraenoyl-CoA + CoA + H2O + NAD+ + O2 => acetyl-CoA + H+ + H2O2 + NADH + (7Z,10Z,13Z,16Z)-docosatetraenoyl-CoA  (peroxisome)
   Genes: (ACAA1 and HSD17B4 and ACOX1) or (ACAA1 and EHHADH and ACOX1)
   MetaNetX MNXR99363

195. Beta Oxidation of Long Chain Fatty Acid, EC 4.2.1.74
   (9Z,12Z,15Z,18Z,21Z)-tetracosapentaenoyl-CoA + CoA + H2O + NAD+ + O2 => acetyl-CoA + H+ + H2O2 + NADH + (7Z,10Z,13Z,16Z,19Z)-docosapentaenoyl-CoA  (peroxisome)
   Genes: (ACAA1 and HSD17B4 and ACOX1) or (ACAA1 and EHHADH and ACOX1)
   MetaNetX MNXR99364

196. Beta Oxidation of Long Chain Fatty Acid, EC 4.2.1.74
   (6Z,9Z,12Z,15Z,18Z)-tetracosapentaenoyl-CoA + CoA + H2O + NAD+ + O2 => (4Z,7Z,10Z,13Z,16Z)-docosapentaenoyl-CoA + acetyl-CoA + H+ + H2O2 + NADH  (peroxisome)
   Genes: (ACAA1 and HSD17B4 and ACOX1) or (ACAA1 and EHHADH and ACOX1)
   MetaNetX MNXR99365

197. Beta Oxidation of Long Chain Fatty Acid, EC 4.2.1.74
   (4Z,7Z,10Z,13Z,16Z)-docosapentaenoyl-CoA + CoA + H2O + NAD+ + O2 => acetyl-CoA + H+ + H2O2 + NADH + (5Z,8Z,11Z,14Z,17Z)-eicosapentaenoyl-CoA  (peroxisome)
   Genes: (ACAA1 and HSD17B4 and ACOX1) or (ACAA1 and EHHADH and ACOX1)
   MetaNetX MNXR99352

198. Beta Oxidation of Long Chain Fatty Acid, EC 4.2.1.74
   CoA + H2O + NAD+ + (5Z,8Z,11Z,14Z,17Z)-eicosapentaenoyl-CoA => acetyl-CoA + H+ + NADH + (6Z,9Z,12Z,15Z)-octadecatetraenoyl-CoA  (peroxisome)
   Genes: (ACAA1 and EHHADH and ACOX1) or (ACAA1 and HSD17B4 and ACOX1)
   MetaNetX MNXR99344

199. Beta Oxidation of Long Chain Fatty Acid, EC 4.2.1.74
   5 CoA + 5 H2O + 5 NAD+ + O2 + (6Z,9Z,12Z,15Z)-octadecatetraenoyl-CoA => 5 acetyl-CoA + 5 H+ + H2O2 + 5 NADH + octanoyl-CoA  (peroxisome)
   Genes: (ACAA1 and HSD17B4 and ACOX1) or (ACAA1 and EHHADH and ACOX1)
   MetaNetX MNXR99331

200. Fatty Acid Beta Oxidation (C8->C6), Peroxisomal
   CoA + H2O + NAD+ + O2 + octanoyl-CoA => acetyl-CoA + H+ + H2O2 + hexanoyl-CoA + NADH  (peroxisome)
   Genes: ACAA1 and EHHADH and HSD17B4 and ACOX1
   Evidence: PMID 11411544

201. Fatty Acid Beta Oxidation (C6->C4), Peroxisomal
   CoA + H2O + hexanoyl-CoA + NAD+ + O2 => acetyl-CoA + butyryl-CoA + H+ + H2O2 + NADH  (peroxisome)
   Genes: ACAA1 and EHHADH and HSD17B4 and ACOX1
   Evidence: PMID 11356164

202. Acylcoa Hydrolase, Peroxisome
   H2O + hexanoyl-CoA => CoA + H+ + Hexanoate (N-C6:0)  (peroxisome) Closed in the default model.

203. Fatty Acid Beta Oxidation (C18:4->C16:4), Peroxisomal
   CoA + H2O + NAD+ + O2 + (6Z,9Z,12Z,15Z)-octadecatetraenoyl-CoA => acetyl-CoA + H+ + H2O2 + NADH + 4,7,10,13-Hexadecatetraenoyl Coenzyme A  (peroxisome)
   Genes: ACAA1 and EHHADH and HSD17B4 and ACOX1
   Evidence: PMID 20558530

204. Fatty Acid Beta Oxidation (C16:4->C16:5), Peroxisomal
   O2 + 4,7,10,13-Hexadecatetraenoyl Coenzyme A => H2O2 + 2,4,7,10,13-Hexadecapentaenoyl Coenzyme A  (peroxisome)
   Genes: ACOX1
   Evidence: PMID 18536048, 17458872

205. Fatty Acid Beta Oxidation (C16:5->C16:4), Peroxisomal
   H+ + NADPH + 2,4,7,10,13-Hexadecapentaenoyl Coenzyme A => NADP+ + 3,7,10,13-Hexadecatetraenoyl Coenzyme A  (peroxisome)
   Genes: DECR2
   Evidence: PMID 11514237

206. Isomerization (C16:4), Peroxisomal
   3,7,10,13-Hexadecatetraenoyl Coenzyme A => 2,7,10,13-Hexadecatetraenoyl Coenzyme A  (peroxisome)
   Genes: EHHADH or ECI2
   Evidence: PMID 1495956, 2303409, 10419495, 3582650

207. Fatty Acid Beta Oxidation (C16:4->C14:3), Peroxisomal
   CoA + H2O + NAD+ + 2,7,10,13-Hexadecatetraenoyl Coenzyme A => acetyl-CoA + H+ + NADH + 5,8,11-Tetradecatrienoyl Coenzyme A  (peroxisome)
   Genes: ACAA1 and EHHADH and HSD17B4
   Evidence: PMID 7876265, 20558530

208. Fatty Acid Beta Oxidation (C14:3->C12:3), Peroxisomal
   CoA + H2O + NAD+ + O2 + 5,8,11-Tetradecatrienoyl Coenzyme A => acetyl-CoA + H+ + H2O2 + NADH + 3,6,9-Dodecatrienoyl Coenzyme A  (peroxisome)
   Genes: ACAA1 and EHHADH and HSD17B4 and ACOX1
   Evidence: PMID 20558530

209. Isomerization (C12:3), Peroxisomal
   3,6,9-Dodecatrienoyl Coenzyme A => 2,6,9-Dodecatrienoyl Coenzyme A  (peroxisome)
   Genes: EHHADH or ECI2
   Evidence: PMID 1495956, 2303409, 10419495, 3582650

210. Fatty Acid Beta Oxidation (C12:3->C10:2), Peroxisomal
   CoA + H2O + NAD+ + 2,6,9-Dodecatrienoyl Coenzyme A => acetyl-CoA + H+ + NADH + 4,7-Decadienoyl Coenzyme A  (peroxisome)
   Genes: ACAA1 and EHHADH and HSD17B4
   Evidence: PMID 20558530, 20064629

211. Fatty Acid Beta Oxidation (C10:2->C10:3), Peroxisomal
   O2 + 4,7-Decadienoyl Coenzyme A => H2O2 + 2,4,7-Decatrienoyl Coenzyme A  (peroxisome)
   Genes: ACOX1
   Evidence: PMID 18536048, 17458872

212. Fatty Acid Beta Oxidation (C10:3->C10:2), Peroxisomal
   H+ + NADPH + 2,4,7-Decatrienoyl Coenzyme A => NADP+ + 3,7-Decadienoyl Coenzyme A  (peroxisome)
   Genes: DECR2
   Evidence: PMID 11514237

213. Isomerization (C10:2), Peroxisomal
   3,7-Decadienoyl Coenzyme A => 2,7-Decadienoyl Coenzyme A  (peroxisome)
   Genes: EHHADH or ECI2
   Evidence: PMID 1495956, 2303409, 10419495, 3582650

214. Fatty Acid Beta Oxidation (C10:2->C8:1), Peroxisomal
   CoA + H2O + NAD+ + 2,7-Decadienoyl Coenzyme A => acetyl-CoA + H+ + NADH + 5-Octenoyl Coenzyme A  (peroxisome)
   Genes: ACAA1 and EHHADH and HSD17B4
   Evidence: PMID 20558530

215. Fatty Acid Beta Oxidation (C8:1->C6:1), Peroxisomal
   CoA + H2O + NAD+ + O2 + 5-Octenoyl Coenzyme A => acetyl-CoA + H+ + H2O2 + NADH + 3-Hexenoyl Coenzyme A  (peroxisome)
   Genes: ACAA1 and EHHADH and HSD17B4 and ACOX1
   Evidence: PMID 20558530

216. Isomerization (C6:1), Peroxisomal
   3-Hexenoyl Coenzyme A => (2E)-hexenoyl-CoA  (peroxisome)
   Genes: EHHADH or ECI2
   Evidence: PMID 1495956, 2303409, 10419495, 3582650

217. Fatty Acid Beta Oxidation (C6:1->C4:0), Peroxisomal
   (2E)-hexenoyl-CoA + CoA + H2O + NAD+ => acetyl-CoA + butyryl-CoA + H+ + NADH  (peroxisome)
   Genes: ACAA1 and EHHADH and HSD17B4
   Evidence: PMID 20064629

218. Fatty Acid Beta Oxidation (C22:5->C22:6), Peroxisomal
   (4Z,7Z,10Z,13Z,16Z)-docosapentaenoyl-CoA + O2 => H2O2 + 2,4,7,10,13,16-Docosahexenoyl Coenzyme A  (peroxisome)
   Genes: ACOX1
   Evidence: PMID 18536048, 17458872

219. Fatty Acid Beta Oxidation (C22:6->C22:5), Peroxisomal
   H+ + NADPH + 2,4,7,10,13,16-Docosahexenoyl Coenzyme A => NADP+ + 3,7,10,13,16-Docosapentenoyl Coenzyme A  (peroxisome)
   Genes: DECR2
   Evidence: PMID 11514237

220. Isomerization (C22:5), Peroxisomal
   3,7,10,13,16-Docosapentenoyl Coenzyme A => 2,7,10,13,16-Docosapentenoyl Coenzyme A  (peroxisome)
   Genes: EHHADH or ECI2
   Evidence: PMID 1495956, 2303409, 10419495, 3582650

221. Fatty Acid Beta Oxidation (C22:5->C20:4), Peroxisomal
   CoA + H2O + NAD+ + 2,7,10,13,16-Docosapentenoyl Coenzyme A => acetyl-CoA + H+ + NADH + 5,8,11,14-Eicosatetraenoyl Coenzyme A  (peroxisome)
   Genes: ACAA1 and EHHADH and HSD17B4
   Evidence: PMID 20064629

222. Fatty Acid Beta Oxidation (C20:4->C20:5), Peroxisomal
   O2 + 5,8,11,14-Eicosatetraenoyl Coenzyme A => H2O2 + 2,5,8,11,14-Eicosapentaenoyl Coenzyme A  (peroxisome)
   Genes: ACOX1
   Evidence: PMID 18536048, 17458872

223. Fatty Acid Beta Oxidation (C20:5->C18:4), Peroxisomal
   CoA + H2O + NAD+ + 2,5,8,11,14-Eicosapentaenoyl Coenzyme A => acetyl-CoA + H+ + NADH + 3,6,9,12-Octadecatetraenoyl Coenzyme A  (peroxisome)
   Genes: ACAA1 and EHHADH and HSD17B4
   Evidence: PMID 20064629

224. Isomerization (C18:4), Peroxisomal
   3,6,9,12-Octadecatetraenoyl Coenzyme A => 2,6,9,12-Octadecatetraenoyl Coenzyme A  (peroxisome)
   Genes: EHHADH or ECI2
   Evidence: PMID 1495956, 2303409, 10419495, 3582650

225. Fatty Acid Beta Oxidation (C18:4->C16:3), Peroxisomal
   CoA + H2O + NAD+ + 2,6,9,12-Octadecatetraenoyl Coenzyme A => acetyl-CoA + H+ + NADH + 4,7,10-Hexadecatrienoyl Coenzyme A  (peroxisome)
   Genes: ACAA1 and EHHADH and HSD17B4
   Evidence: PMID 20064629

226. Fatty Acid Beta Oxidation (C16:3->C16:4), Peroxisomal
   O2 + 4,7,10-Hexadecatrienoyl Coenzyme A => H2O2 + 2,4,7,10-Hexadecatetraenoyl Coenzyme A  (peroxisome)
   Genes: ACOX1
   Evidence: PMID 18536048, 17458872

227. Fatty Acid Beta Oxidation (C16:4->C16:3), Peroxisomal
   H+ + NADPH + 2,4,7,10-Hexadecatetraenoyl Coenzyme A => NADP+ + 3,7,10-Hexadecatrienoyl Coenzyme A  (peroxisome)
   Genes: DECR2
   Evidence: PMID 11514237

228. Isomerization (C16:3), Peroxisomal
   3,7,10-Hexadecatrienoyl Coenzyme A => 2,7,10-Hexadecatrienoyl Coenzyme A  (peroxisome)
   Genes: EHHADH or ECI2
   Evidence: PMID 1495956, 2303409, 10419495, 3582650

229. Fatty Acid Beta Oxidation (C16:3->C14:2), Peroxisomal
   CoA + H2O + NAD+ + 2,7,10-Hexadecatrienoyl Coenzyme A => acetyl-CoA + H+ + NADH + 5,8-Tetradecadienoyl Coenzyme A  (peroxisome)
   Genes: ACAA1 and EHHADH and HSD17B4
   Evidence: PMID 20558530

230. Fatty Acid Beta Oxidation (C14:2->C12:2), Peroxisomal
   CoA + H2O + NAD+ + O2 + 5,8-Tetradecadienoyl Coenzyme A => acetyl-CoA + H+ + H2O2 + NADH + 3,6-Dodecadienoyl Coenzyme A  (peroxisome)
   Genes: ACAA1 and EHHADH and HSD17B4 and ACOX1
   Evidence: PMID 20558530

231. Isomerization (C12:2), Peroxisomal
   3,6-Dodecadienoyl Coenzyme A => 2,6-Dodecadienoyl Coenzyme A  (peroxisome)
   Genes: EHHADH or ECI2
   Evidence: PMID 1495956, 2303409, 10419495, 3582650

232. Fatty Acid Beta Oxidation (C12:2->C10:1), Peroxisomal
   CoA + H2O + NAD+ + 2,6-Dodecadienoyl Coenzyme A => 4-cis-decenoyl-CoA + acetyl-CoA + H+ + NADH  (peroxisome)
   Genes: ACAA1 and EHHADH and HSD17B4
   Evidence: PMID 20558530

233. RE1519X, EC 1.3.99.13
   4-cis-decenoyl-CoA + FAD => 2-trans-4-cis-decadienoyl-CoA + FADH2  (peroxisome)
   Genes: ACOX3 or ACOX1
   Evidence: PMID 10407780, 11356167, 8973539

234. Fatty Acid Beta Oxidation (C10:2->C10:1), Peroxisomal
   2-trans-4-cis-decadienoyl-CoA + H+ + NADPH => NADP+ + trans-3-decenoyl-CoA  (peroxisome)
   Genes: DECR2
   Evidence: PMID 11514237 Closed in the default model.

235. Fatty Acid Beta Oxidation (C10:1->C10:2), Peroxisomal
   4-cis-decenoyl-CoA + O2 => 2-trans-4-cis-decadienoyl-CoA + H2O2  (peroxisome)
   Genes: ACOX1
   Evidence: PMID 18536048, 17458872

236. Beta Oxidation of Long Chain Fatty Acid, EC 4.2.1.74
   (6Z,9Z,12Z,15Z,18Z,21Z)-tetracosahexaenoyl-CoA + CoA + H2O + NAD+ + O2 => (4Z,7Z,10Z,13Z,16Z,19Z)-docosahexaenoyl-CoA + acetyl-CoA + H+ + H2O2 + NADH  (peroxisome)
   Genes: (ACAA1 and HSD17B4 and ACOX1) or (ACAA1 and EHHADH and ACOX1)
   MetaNetX MNXR99366

237. Beta Oxidation of Long Chain Fatty Acid, EC 4.2.1.74
   (4Z,7Z,10Z,13Z,16Z,19Z)-docosahexaenoyl-CoA + CoA + H2O + NAD+ => acetyl-CoA + H+ + NADH + (5Z,8Z,11Z,14Z,17Z)-eicosapentaenoyl-CoA  (peroxisome)
   Genes: (ACAA1 and HSD17B4 and ACOX1) or (ACAA1 and EHHADH and ACOX1)
   MetaNetX MNXR99356

238. Beta Oxidation of Long Chain Fatty Acid, EC 4.2.1.74
   CoA + H2O + hexacosanoyl-CoA + NAD+ + O2 => acetyl-CoA + H+ + H2O2 + NADH + tetracosanoyl-CoA  (peroxisome)
   Genes: (ACAA1 and HSD17B4 and ACOX1) or (ACAA1 and EHHADH and ACOX1)
   MetaNetX MNXR99367

239. Beta Oxidation of Long Chain Fatty Acid, EC 4.2.1.74
   2 CoA + 2 H2O + 2 NAD+ + 2 O2 + tetracosanoyl-CoA => 2 acetyl-CoA + eicosanoyl-CoA + 2 H+ + 2 H2O2 + 2 NADH  (peroxisome)
   Genes: (ACAA1 and HSD17B4 and ACOX1) or (ACAA1 and EHHADH and ACOX1)
   MetaNetX MNXR99359

240. Beta Oxidation of Long Chain Fatty Acid, EC 4.2.1.74
   CoA + eicosanoyl-CoA + H2O + NAD+ + O2 => acetyl-CoA + H+ + H2O2 + NADH + stearoyl-CoA  (peroxisome)
   Genes: (ACAA1 and HSD17B4 and ACOX1) or (ACAA1 and EHHADH and ACOX1)
   MetaNetX MNXR99337

241. Beta Oxidation of Long Chain Fatty Acid, EC 2.3.1.16
   CoA + H2O + NAD+ + O2 + stearoyl-CoA => acetyl-CoA + H+ + H2O2 + NADH + palmitoyl-CoA  (peroxisome)
   Genes: (ACAA1 and HSD17B4 and ACOX1) or (ACAA1 and EHHADH and ACOX1)
   MetaNetX MNXR99314

242. Beta Oxidation of Long Chain Fatty Acid, EC 4.2.1.74
   4 CoA + 4 H2O + 4 NAD+ + 4 O2 + palmitoyl-CoA => 4 acetyl-CoA + 4 H+ + 4 H2O2 + 4 NADH + octanoyl-CoA  (peroxisome)
   Genes: (ACAA1 and HSD17B4 and ACOX1) or (ACAA1 and EHHADH and ACOX1)
   MetaNetX MNXR99298

243. Palmitoyl Coenzyme A:L-Carnitine O-Palmitoyltransferase, EC 2.3.1.21
   L-carnitine + palmitoyl-CoA <=> CoA + L-palmitoylcarnitine  (peroxisome)
   Genes: CPT1A and CPT2
   Evidence: PMID 1735445, 1988962, 2355017, 6361812, 7892212
   MetaNetX MNXR96384

244. Fatty Acid Beta Oxidation (C16->C14), Peroxisomal
   CoA + H2O + NAD+ + O2 + palmitoyl-CoA => acetyl-CoA + H+ + H2O2 + myristoyl-CoA + NADH  (peroxisome)
   Genes: ACAA1 and EHHADH and HSD17B4 and ACOX1
   Evidence: PMID 11411544, 7876265
   MetaNetX MNXR99296

245. Fatty Acid Beta Oxidation (C14->C12), Peroxisomal
   CoA + H2O + myristoyl-CoA + NAD+ + O2 => acetyl-CoA + H+ + H2O2 + lauroyl-CoA + NADH  (peroxisome)
   Genes: ACAA1 and EHHADH and HSD17B4 and ACOX1
   Evidence: PMID 11411544
   MetaNetX MNXR99283

246. Fatty Acid Beta Oxidation (C12->C10), Peroxisomal
   CoA + H2O + lauroyl-CoA + NAD+ + O2 => acetyl-CoA + decanoyl-CoA + H+ + H2O2 + NADH  (peroxisome)
   Genes: ACAA1 and EHHADH and HSD17B4 and ACOX1
   Evidence: PMID 11411544
   MetaNetX MNXR99274

247. Fatty Acid Beta Oxidation (C10->C8), Peroxisomal
   CoA + decanoyl-CoA + H2O + NAD+ + O2 => acetyl-CoA + H+ + H2O2 + NADH + octanoyl-CoA  (peroxisome)
   Genes: ACAA1 and EHHADH and HSD17B4 and ACOX1
   Evidence: PMID 11411544
   MetaNetX MNXR99263

248. Fatty Acid Beta Oxidation (C24->C22), Peroxisomal
   CoA + H2O + NAD+ + O2 + tetracosanoyl-CoA => acetyl-CoA + docosanoyl-CoA + H+ + H2O2 + NADH  (peroxisome)
   Genes: ACAA1 and EHHADH and HSD17B4 and ACOX1
   Evidence: PMID 2117919

249. Fatty Acid Beta Oxidation (C22->C20), Peroxisomal
   CoA + docosanoyl-CoA + H2O + NAD+ + O2 => acetyl-CoA + eicosanoyl-CoA + H+ + H2O2 + NADH  (peroxisome)
   Genes: ACAA1 and EHHADH and HSD17B4 and ACOX1
   Evidence: PMID 11124748

250. Heptadecanoate Transport into the Mitochondria, EC 1.1.1.88
   heptadecanoylcarnitine [cytosol] <=> heptadecanoylcarnitine [mitochondria]
   Genes: SLC25A20
   Evidence: PMID 14598172
   MetaNetX MNXR100687

251. Lecithin-Cholesterol Acyltransferase, EC 2.3.1.43
   cholesterol + PC-LD pool => cholesterol-ester pool + 2-lysolecithin pool  (extracellular)
   Genes: LCAT
   Evidence: PMID 11435418, 11966470
   MetaNetX MNXR101020

252. Transport into the Mitochondria (Carnitine), EC 4.4.1.5
   (6Z,9Z)-octadecadienoylcarnitine [cytosol] <=> (6Z,9Z)-octadecadienoylcarnitine [mitochondria]
   Genes: SLC25A20
   MetaNetX MNXR101102

253. Transport into the Mitochondria (Carnitine)
   linoleic-carnitine [cytosol] <=> linoleic-carnitine [mitochondria]
   Genes: SLC25A20
   MetaNetX MNXR101106

254. Transport into the Mitochondria (Carnitine)
   gamma-linolenoylcarnitine [cytosol] <=> gamma-linolenoylcarnitine [mitochondria]
   Genes: SLC25A20
   MetaNetX MNXR101113

255. Transport into the Cytosol from Peroxisome (Carnitine)
   O-propanoylcarnitine [peroxisome] => O-propanoylcarnitine [cytosol]
   Evidence: PMID 7654220
   MetaNetX MNXR102418

256. Transport into the Mitochondria from Cytosol (Carnitine)
   O-propanoylcarnitine [cytosol] <=> O-propanoylcarnitine [mitochondria]
   Genes: SLC25A20
   Evidence: PMID 7654220
   MetaNetX MNXR102418

257. Pentadecanoate Transport into the Mitochondria, EC 4.2.1.17
   pentadecanoylcarnitine [cytosol] <=> pentadecanoylcarnitine [mitochondria]
   Genes: SLC25A20
   Evidence: PMID 14598172
   MetaNetX MNXR103324

258. Transport into the Mitochondria (Carnitine), EC 2.4.99.7
   (6Z,9Z,12Z,15Z)-octadecatetraenoylcarnitine [cytosol] => (6Z,9Z,12Z,15Z)-octadecatetraenoylcarnitine [mitochondria]
   Genes: SLC25A20
   MetaNetX MNXR104603 Closed in the default model.

259. Transport into the Mitochondria (Carnitine)
   (9Z,12Z,15Z,18Z,21Z)-tetracosapentaenoylcarnitine [cytosol] <=> (9Z,12Z,15Z,18Z,21Z)-tetracosapentaenoylcarnitine [mitochondria]
   Genes: SLC25A20
   MetaNetX MNXR104786

260. Transport into the Mitochondria (Carnitine), EC 3.6.1.15
   (6Z,9Z,12Z,15Z,18Z)-tetracosapentaenoylcarnitine [cytosol] <=> (6Z,9Z,12Z,15Z,18Z)-tetracosapentaenoylcarnitine [mitochondria]
   Genes: SLC25A20
   MetaNetX MNXR104790

261. Transport into the Mitochondria (Carnitine)
   (9Z,12Z,15Z,18Z)-tetracosatetraenoylcarnitine [cytosol] <=> (9Z,12Z,15Z,18Z)-tetracosatetraenoylcarnitine [mitochondria]
   Genes: SLC25A20
   MetaNetX MNXR104794

262. Transport into the Mitochondria (Carnitine), EC 1.11.1.7
   (5Z,8Z,11Z,14Z,17Z)-eicosapentaenoylcarnitine [cytosol] => (5Z,8Z,11Z,14Z,17Z)-eicosapentaenoylcarnitine [mitochondria]
   Genes: SLC25A20
   MetaNetX MNXR104904 Closed in the default model.

263. Transport into the Mitochondria (Carnitine), EC 2.7.1.28
   tetradecenoylcarnitine(5) [cytosol] => tetradecenoylcarnitine(5) [mitochondria]
   Genes: SLC25A20
   MetaNetX MNXR104751 Closed in the default model.

264. Palmitoyl Coenzyme A:L-Carnitine O-Palmitoyltransferase, EC 2.3.1.21
   L-carnitine + linoleoyl-CoA => CoA + linoleic-carnitine  (peroxisome)
   Genes: CPT1A and CPT2
   Evidence: PMID 1735445, 1988962, 2355017, 6361812, 7892212
   MetaNetX MNXR101105

265. Long-Chain-Fatty-Acid---Coa Ligase, EC 6.2.1.3
   ATP + CoA + palmitolate => AMP + PPi + (2E)-hexadecenoyl-CoA  (endoplasmic reticulum)
   Genes: ACSL4 or ACSL3 or ACSBG2 or SLC27A2 or ACSL1 or ACSL6 or ACSL5
   Evidence: PMID 8584017
   MetaNetX MNXR105452 Closed in the default model.

266. Long-Chain-Fatty-Acid---Coa Ligase, EC 6.2.1.3
   ATP + CoA + palmitolate => AMP + PPi + (2E)-hexadecenoyl-CoA  (cytosol)
   Genes: ACSL4 or ACSL3 or ACSBG2 or SLC27A2 or ACSL1 or ACSL6 or ACSL5
   Evidence: PMID 8584017
   MetaNetX MNXR105452 Closed in the default model.

267. Long-Chain-Fatty-Acid---Coa Ligase, EC 6.2.1.3
   ATP + CoA + 8 H+ + stearidonic acid => AMP + PPi + stearoyl-CoA  (endoplasmic reticulum)
   Genes: ACSL4 or ACSL3 or ACSBG2 or SLC27A2 or ACSL1 or ACSL6 or ACSL5
   Evidence: PMID 8584017

268. Long-Chain-Fatty-Acid---Coa Ligase, EC 6.2.1.3
   ATP + CoA + linolenate => AMP + gamma-linolenoyl-CoA + PPi  (endoplasmic reticulum)
   Genes: ACSL4 or ACSL3 or ACSBG2 or SLC27A2 or ACSL1 or ACSL6 or ACSL5
   Evidence: PMID 8584017
   MetaNetX MNXR105453 Closed in the default model.

269. Long-Chain-Acyl Coenzyme A Dehydrogenase, EC 2.3.1.86
   3-oxooleoyl-CoA + CoA => acetyl-CoA + palmitoleoyl-CoA  (mitochondria)
   Genes: (HADHB and ACAA2) or (ACAA1 and HADHB)

270. RE1516X, EC 1.3.99.13
   FAD + linoleoyl-CoA <=> FADH2 + trans,cis,cis-2,9,12-octadecatrienoyl-CoA  (peroxisome)
   Genes: ACOX3 or ACOX1
   Evidence: PMID 10407780, 11356167, 8973539

271. RE1517X, EC 1.3.99.13
   cis,cis-palmito-7,10-dienoyl-CoA + FAD <=> FADH2 + trans,cis,cis-2,7,10-hexadecatrienoyl-CoA  (peroxisome)
   Genes: ACOX3 or ACOX1
   Evidence: PMID 10407780, 11356167, 8973539

272. RE1518X, EC 1.3.99.13
   cis,cis-myristo-5,8-dienoyl-CoA + FAD <=> FADH2 + trans-2-cis,cis-5,8-tetradecatrienoyl-CoA  (peroxisome)
   Genes: ACOX3 or ACOX1
   Evidence: PMID 10407780, 11356167, 8973539

273. Long-Chain-Fatty-Acid- Coenzyme A Ligase, EC 6.2.1.3
   ATP + CoA + palmitolate => AMP + palmitoleoyl-CoA + PPi  (mitochondria)
   Genes: ACSL4 or ACSL3 or ACSL1 or ACSL6 or ACSL5
   Evidence: PMID 10479480, 9784915 Closed in the default model.

274. RE2913X, EC 1.3.99.3
   FAD + palmitoleoyl-CoA <=> FADH2 + trans,cis-hexadeca-2,9-dienoyl-CoA  (peroxisome)
   Genes: ACOX3 or ACOX1
   Evidence: PMID 1047780, 11135616, 8973539

275. RE2914X, EC 1.3.99.3
   (7Z)-tetradecenoyl-CoA + FAD <=> FADH2 + trans,cis-myristo-2,7-dienoyl-CoA  (peroxisome)
   Genes: ACOX3 or ACOX1
   Evidence: PMID 1047780, 11135616, 8973539

276. Acyl Coenzyme A Oxidase, EC 1.3.3.6
   cis,cis-myristo-5,8-dienoyl-CoA + O2 => H2O2 + trans-2-cis,cis-5,8-tetradecatrienoyl-CoA  (mitochondria)
   Genes: ACOX1
   Evidence: PMID 10407780, 7775433

277. Dodecenoyl Coenzyme A Isomerase, EC 5.3.3.8
   trans-2-cis,cis-5,8-tetradecatrienoyl-CoA <=> (3E,5Z,8Z)-Tetradecatrienoyl Coenzyme A  (mitochondria)
   Genes: EHHADH or ECI1 or ECI2
   Evidence: PMID 10407780, 7775433

278. RE3000M, EC 2.3.1.16
   (3E,5Z,8Z)-Tetradecatrienoyl Coenzyme A <=> Trans-2-Cis,Cis-4,8-Tetradecatrienoyl Coenzyme A  (mitochondria)
   Genes: ECH1
   Evidence: PMID 10407780, 7775433

279. 2,4-Dienoyl Coenzyme A Reductase (NADPH), EC 1.3.1.34
   H+ + NADPH + Trans-2-Cis,Cis-4,8-Tetradecatrienoyl Coenzyme A <=> NADP+ + Trans-3-Cis-8-Tetradecadienoyl Coenzyme A  (mitochondria)
   Genes: DECR1
   Evidence: PMID 10407780, 7775433

280. Dodecenoyl Coenzyme A Isomerase, EC 5.3.3.8
   Trans-2-Cis-8-Tetradecadienoyl Coenzyme A <=> Trans-3-Cis-8-Tetradecadienoyl Coenzyme A  (mitochondria)
   Genes: EHHADH or ECI1 or ECI2
   Evidence: PMID 10407780, 7775433

281. Enoyl Coenzyme A Hydratase, EC 4.2.1.17
   H2O + Trans-2-Cis-8-Tetradecadienoyl Coenzyme A <=> (3S)-3-Hydroxy-Cis-8-Tetradecenoyl Coenzyme A  (mitochondria)
   Genes: HADHA or EHHADH or ECHS1 or HADHB
   Evidence: PMID 10407780, 7775433

282. 3-Hydroxyacyl Coenzyme A Dehydrogenase, EC 1.1.1.35
   NAD+ + (3S)-3-Hydroxy-Cis-8-Tetradecenoyl Coenzyme A <=> H+ + NADH + 3-Oxo-Cis-8-Tetradecenoyl Coenzyme A  (mitochondria)
   Genes: HSD17B10 or EHHADH or HSD17B4 or HADH
   Evidence: PMID 10407780, 7775433

283. Phytanate- Coenzyme A Ligase, EC 6.2.1.24
   ATP + CoA + phytanic acid <=> AMP + PPi + 3(S)-Phytanoyl Coenzyme A  (peroxisome)
   Genes: SLC27A2
   Evidence: PMID 11356164

284. Phytanoyl Coenzyme A Dioxygenase, EC 1.14.11.18
   AKG + O2 + 3(S)-Phytanoyl Coenzyme A => CO2 + succinate + 3(S)-2-Hydroxyphytanoyl Coenzyme A  (peroxisome)
   Genes: PHYH
   Evidence: PMID 8954107

285. RE3072X, EC 1.2.1.3
   3(S)-2-Hydroxyphytanoyl Coenzyme A <=> 2(S)-pristanal + formyl-CoA  (peroxisome)
   Genes: HACL1
   Evidence: PMID 10468558

286. Long-Chain-Aldehyde Dehydrogenase, EC 1.2.1.48
   2(S)-pristanal + H2O + NAD+ => 2 H+ + NADH + pristanic acid  (peroxisome)
   Evidence: PMID 11356164, 9662422
   MetaNetX MNXR95747 Closed in the default model.

287. Long-Chain-Fatty-Acid- Coenzyme A Ligase, EC 6.2.1.3
   ATP + CoA + pristanic acid => (2S)-pristanoyl-CoA + AMP + PPi  (peroxisome)
   Genes: ACSL4 or ACSL3 or SLC27A2 or ACSL1 or ACSL6 or ACSL5
   Evidence: PMID 11060359, 11356164 Closed in the default model.

288. Fatty Acid Activation (C15), Peroxisomal
   ATP + CoA + pristanic acid => AMP + PPi + Pristanoyl Coenzyme A  (peroxisome)
   Genes: SLC27A2
   Evidence: PMID 11591435, 10198260
   MetaNetX MNXR99180

289. Peroxisomal Lumped Long Chain Fatty Acid Oxidation, EC 3.1.4.17
   3 CoA + 3 H2O + 3 NAD+ + 2 O2 + Pristanoyl Coenzyme A => acetyl-CoA + 5 H+ + 2 H2O2 + 3 NADH + 2 propanoyl-CoA + 4,8-Dimethylnonanoyl Coenzyme A  (peroxisome)
   Genes: ACAA1 and ACOX3 and EHHADH and HSD17B4
   Evidence: PMID 11591435, 12814641, 15599942, 1679347, 7487879, 8188243
   MetaNetX MNXR102497

290. Carnitine Dimethyl Nonanoyl Transferase, Revsible, Peroxisomal, EC 2.3.1.7
   L-carnitine + 4,8-Dimethylnonanoyl Coenzyme A <=> CoA + 4,8-dimethylnonanoylcarnitine  (peroxisome)
   Genes: CROT or CRAT
   Evidence: PMID 15464416, 7829107
   MetaNetX MNXR96377

291. Peroxisomal Acyl Coenzyme A Thioesterase
   H2O + Pristanoyl Coenzyme A => CoA + H+ + pristanic acid  (peroxisome)
   Genes: ACOT2
   Evidence: PMID 10944470
   MetaNetX MNXR103327

292. Fatty Acid Beta Oxidation (C15Br->C13Br), Peroxisomal
   CoA + H2O + NAD+ + O2 + Pristanoyl Coenzyme A => 4,8,12-trimethyltridecanoyl-CoA + H+ + H2O2 + NADH + propanoyl-CoA  (peroxisome)
   Genes: ACAA1 and ACOX3 and EHHADH and HSD17B4
   Evidence: PMID 11591435

293. Fatty Acid Beta Oxidation (C13Br->C11Br), Peroxisomal
   4,8,12-trimethyltridecanoyl-CoA + CoA + H2O + NAD+ + O2 => acetyl-CoA + H+ + H2O2 + NADH + 2,6,10-Trimethyl Undecanoyl Coenzyme A  (peroxisome)
   Genes: ACAA1 and ACOX3 and EHHADH and HSD17B4
   Evidence: PMID 11591435

294. Fatty Acid Beta Oxidation (C11Br->C9Br), Peroxisomal
   CoA + H2O + NAD+ + O2 + 2,6,10-Trimethyl Undecanoyl Coenzyme A => H+ + H2O2 + NADH + propanoyl-CoA + 4,8-Dimethylnonanoyl Coenzyme A  (peroxisome)
   Genes: ACAA1 and ACOX3 and EHHADH and HSD17B4
   Evidence: PMID 11591435

295. RE3110R, EC 3.3.2.9
   (6Z,9Z,12Z,15Z)-octadecatetraenoyl-CoA + H+ + malonyl-CoA => CO2 + CoA + 3-keto-eicosa-8,11,14,17-all-cis-tetraenoyl-CoA  (endoplasmic reticulum)
   Genes: ELOVL5 or ELOVL1 or ELOVL6 or ELOVL2
   Evidence: PMID 10970790

296. RE3112R, EC 3.1.3.59
   H+ + NADPH + 3-keto-eicosa-8,11,14,17-all-cis-tetraenoyl-CoA <=> NADP+ + 3(S)-hydroxy-all-cis-8,11,14,17-eicosatetraenoyl-CoA  (endoplasmic reticulum)
   Genes: ELOVL1
   Evidence: PMID 10970790

297. RE3113R
   3(S)-hydroxy-all-cis-8,11,14,17-eicosatetraenoyl-CoA <=> H2O + eicosa-(2E,8Z,11Z,14Z,17Z)-pentaenoyl-CoA  (endoplasmic reticulum)
   Genes: ELOVL1
   Evidence: PMID 10970790

298. RE3106R
   H+ + NADPH + eicosa-(2E,8Z,11Z,14Z,17Z)-pentaenoyl-CoA <=> (8Z,11Z,14Z,17Z)-eicosatetraenoyl-CoA + NADP+  (endoplasmic reticulum)
   Genes: ELOVL1
   Evidence: PMID 10970790

299. RE3170R
   (8Z,11Z,14Z,17Z)-eicosatetraenoyl-CoA + H+ + malonyl-CoA => CO2 + CoA + 3-oxo-docosa-10,13,16,19-all-cis-tetraenoyl-CoA  (endoplasmic reticulum)
   Genes: ELOVL5 or ELOVL1 or ELOVL6 or ELOVL2
   Evidence: PMID 10970790

300. RE3171R, EC 6.2.1.3
   H+ + NADPH + 3-oxo-docosa-10,13,16,19-all-cis-tetraenoyl-CoA <=> NADP+ + 3(S)-hydroxy-docosa-10,13,16,19-all-cis-tetraenoyl-CoA  (endoplasmic reticulum)
   Genes: ELOVL1
   Evidence: PMID 10970790

301. RE3172R
   3(S)-hydroxy-docosa-10,13,16,19-all-cis-tetraenoyl-CoA <=> H2O + trans,cis,cis,cis,cis-2,10,13,16,19-docosapentaenoyl-CoA  (endoplasmic reticulum)
   Genes: ELOVL1
   Evidence: PMID 10970790

302. RE3169R, EC 1.1.1.35
   H+ + NADPH + trans,cis,cis,cis,cis-2,10,13,16,19-docosapentaenoyl-CoA <=> 10,13,16,19-docosatetraenoyl-CoA + NADP+  (endoplasmic reticulum)
   Genes: ELOVL1
   Evidence: PMID 10970790

303. RE3174R
   10,13,16,19-docosatetraenoyl-CoA + H+ + malonyl-CoA => CO2 + CoA + 3-oxo-tetracosa-12,15,18,21-all-cis-tetraenoyl-CoA  (endoplasmic reticulum)
   Genes: ELOVL5 or ELOVL1 or ELOVL6 or ELOVL2
   Evidence: PMID 10970790